One subsystem of Latilactobacillus_sakei_ELA214065_testmultiplegenomes (TheMEMOLab/SalmonMicrobialGenomeAtlas_SMGA), a genome-scale metabolic model of Latilactobacillus sakei: 3 reactions and 3 genes.

reaction | equation | compartment | EC | gene rule | PMID
Phosphoglycolate Phosphatase | 2-phosphonatoglycolate(3-) + H2O => glycolate + phosphate | cytosol | 3.1.3.18 | Latilactobacillus_sakei_ELA214065__testmultiplegenomes.RAST.CDS.1801 or Latilactobacillus_sakei_ELA214065__testmultiplegenomes.RAST.CDS.1802 | -
tartronate semialdehyde reductase irreversible | 2-Hydroxy-3-oxopropanoate + H+ + NADH => D-glycerate + NAD+ | cytosol | - | Latilactobacillus_sakei_ELA214065__testmultiplegenomes.RAST.CDS.954 | -
tartronate semialdehyde reductase, NADP | 2-Hydroxy-3-oxopropanoate + H+ + NADPH <=> D-glycerate + NADP+ | cytosol | - | Latilactobacillus_sakei_ELA214065__testmultiplegenomes.RAST.CDS.954 | -

Genes: Latilactobacillus_sakei_ELA214065__testmultiplegenomes.RAST.CDS.1801, Latilactobacillus_sakei_ELA214065__testmultiplegenomes.RAST.CDS.1802, Latilactobacillus_sakei_ELA214065__testmultiplegenomes.RAST.CDS.954

Subsystem: Glyoxylate and dicarboxylate metabolism